Pathway: Citrate cycle (TCA cycle) - Cereibacter sphaeroides ATCC 17025
KEGG pathway rsq00020
Organism: Cereibacter sphaeroides ATCC 17025 (Prokaryotes > Bacteria > Alphaproteobacteria > Cereibacter)
The steps and any description are KEGG's general ones. This genome's genes are matched to them by orthology.
Class: Metabolism > Carbohydrate metabolism

The citrate cycle (TCA cycle, Krebs cycle) is an important aerobic pathway for the final steps of the oxidation of carbohydrates and fatty acids. The cycle starts with acetyl-CoA, the activated form of acetate, derived from glycolysis and pyruvate oxidation for carbohydrates and from beta oxidation of fatty acids. The two-carbon acetyl group in acetyl-CoA is transferred to the four-carbon compound of oxaloacetate to form the six-carbon compound of citrate. In a series of reactions two carbons in citrate are oxidized to CO2 and the reaction pathway supplies NADH for use in the oxidative phosphorylation and other metabolic processes. The pathway also supplies important precursor metabolites including 2-oxoglutarate. At the end of the cycle the remaining four-carbon part is transformed back to oxaloacetate. According to the genome sequence data, many organisms seem to lack genes for the full cycle, but contain genes for specific segments.

Citrate cycle (TCA cycle, Krebs cycle) (module M00009, complete in this genome)
1. Acetyl-CoA + Oxaloacetate <=> Citrate. Citrate + CoA <=> Acetyl-CoA + H2O + Oxaloacetate (R00351, EC 2.3.3.1). Catalysed by citrate synthase: Rsph17025_3091.
2. Citrate <=> Isocitrate. Citrate <=> cis-Aconitate + H2O (R01325, EC 4.2.1.3). Catalysed by aconitate hydratase: Rsph17025_0464. Then: Isocitrate <=> cis-Aconitate + H2O (R01900, EC 4.2.1.3). Catalysed by aconitate hydratase: Rsph17025_0464. Alternatively: Citrate <=> Isocitrate (R01324, EC 4.2.1.3). Catalysed by aconitate hydratase: Rsph17025_0464.
3. Isocitrate => 2-Oxoglutarate. Isocitrate + NADP+ <=> Oxalosuccinate + NADPH + H+ (R01899, EC 1.1.1.42). Catalysed by isocitrate dehydrogenase: Rsph17025_2367, Rsph17025_3039. Then: Oxalosuccinate <=> 2-Oxoglutarate + CO2 (R00268, EC 1.1.1.42). Catalysed by isocitrate dehydrogenase: Rsph17025_2367, Rsph17025_3039. Alternatively: Isocitrate + NADP+ <=> 2-Oxoglutarate + CO2 + NADPH + H+ (R00267, EC 1.1.1.42). Catalysed by isocitrate dehydrogenase: Rsph17025_2367, Rsph17025_3039.
4. 2-Oxoglutarate + Enzyme N6-(lipoyl)lysine => [Dihydrolipoyllysine-residue succinyltransferase] S-succinyldihydrolipoyllysine. 2-Oxoglutarate + Thiamin diphosphate <=> 3-Carboxy-1-hydroxypropyl-ThPP + CO2 (R00621, EC 1.2.4.2). Catalysed by 2-oxoglutarate dehydrogenase E1 component: Rsph17025_0077. Then: 3-Carboxy-1-hydroxypropyl-ThPP + Enzyme N6-(lipoyl)lysine <=> [Dihydrolipoyllysine-residue succinyltransferase] S-succinyldihydrolipoyllysine + Thiamin diphosphate (R03316, EC 1.2.4.2). Catalysed by 2-oxoglutarate dehydrogenase E1 component: Rsph17025_0077. Alternatively: 2-Oxoglutarate + Enzyme N6-(lipoyl)lysine <=> [Dihydrolipoyllysine-residue succinyltransferase] S-succinyldihydrolipoyllysine + CO2 (R01700, EC 1.2.4.2). Catalysed by 2-oxoglutarate dehydrogenase E1 component: Rsph17025_0077.
5. [Dihydrolipoyllysine-residue succinyltransferase] S-succinyldihydrolipoyllysine <=> Succinyl-CoA + Enzyme N6-(dihydrolipoyl)lysine. Succinyl-CoA + Enzyme N6-(dihydrolipoyl)lysine <=> CoA + [Dihydrolipoyllysine-residue succinyltransferase] S-succinyldihydrolipoyllysine (R02570, EC 2.3.1.61). Catalysed by 2-oxoglutarate dehydrogenase E2 component (dihydrolipoamide succinyltransferase): Rsph17025_0076.
6. Enzyme N6-(dihydrolipoyl)lysine <=> Enzyme N6-(lipoyl)lysine. Enzyme N6-(dihydrolipoyl)lysine + NAD+ <=> Enzyme N6-(lipoyl)lysine + NADH + H+ (R07618, EC 1.8.1.4). Catalysed by dihydrolipoyl dehydrogenase: Rsph17025_1847, Rsph17025_0074.
7. Succinyl-CoA <=> Succinate. ATP + Succinate + CoA <=> ADP + Orthophosphate + Succinyl-CoA (R00405, EC 6.2.1.5). Catalysed by succinyl-CoA synthetase alpha subunit: Rsph17025_0078; succinyl-CoA synthetase beta subunit: Rsph17025_0079. Alternatively: Succinyl-CoA + Acetate <=> Acetyl-CoA + Succinate (R10343, EC 2.8.3.18). Catalysed by succinyl-CoA:acetate CoA-transferase: Rsph17025_2183.
8. Succinate <=> Fumarate. Quinone + Succinate <=> Hydroquinone + Fumarate (R02164, EC 1.3.5.1). Catalysed by succinate dehydrogenase flavoprotein subunit: Rsph17025_0088; succinate dehydrogenase iron-sulfur subunit: Rsph17025_0091; succinate dehydrogenase cytochrome b subunit: Rsph17025_0086; succinate dehydrogenase membrane anchor subunit: Rsph17025_0087.
9. Fumarate <=> (S)-Malate. (S)-Malate <=> Fumarate + H2O (R01082, EC 4.2.1.2). Catalysed by fumarate hydratase, class II: Rsph17025_0721.
10. (S)-Malate <=> Oxaloacetate. (S)-Malate + NAD+ <=> Oxaloacetate + NADH + H+ (R00342, EC 1.1.1.37). Catalysed by malate dehydrogenase: Rsph17025_0080.

Pyruvate oxidation, pyruvate => acetyl-CoA (module M00307, complete in this genome)
1. Pyruvate + Thiamin diphosphate => 2-(alpha-Hydroxyethyl)thiamine diphosphate. Pyruvate + Thiamin diphosphate <=> 2-(alpha-Hydroxyethyl)thiamine diphosphate + CO2 (R00014, EC 1.2.4.1). Catalysed by pyruvate dehydrogenase E1 component subunit alpha: Rsph17025_1094; pyruvate dehydrogenase E1 component subunit beta: Rsph17025_1093.
2. 2-(alpha-Hydroxyethyl)thiamine diphosphate + Enzyme N6-(lipoyl)lysine <=> [Dihydrolipoyllysine-residue acetyltransferase] S-acetyldihydrolipoyllysine + Thiamin diphosphate (R03270, EC 1.2.4.1). Catalysed by pyruvate dehydrogenase E1 component subunit alpha: Rsph17025_1094; pyruvate dehydrogenase E1 component subunit beta: Rsph17025_1093.
3. [Dihydrolipoyllysine-residue acetyltransferase] S-acetyldihydrolipoyllysine <=> Acetyl-CoA + Enzyme N6-(dihydrolipoyl)lysine. Acetyl-CoA + Enzyme N6-(dihydrolipoyl)lysine <=> CoA + [Dihydrolipoyllysine-residue acetyltransferase] S-acetyldihydrolipoyllysine (R02569, EC 2.3.1.12). Catalysed by pyruvate dehydrogenase E2 component (dihydrolipoyllysine-residue acetyltransferase): Rsph17025_1092.
- Alternative to steps 1-3: Pyruvate => Acetyl-CoA. Pyruvate + CoA + NAD+ <=> Acetyl-CoA + CO2 + NADH + H+ (R00209, EC 1.2.1.104). Catalysed by pyruvate dehydrogenase E1 component subunit alpha: Rsph17025_1094; pyruvate dehydrogenase E1 component subunit beta: Rsph17025_1093; dihydrolipoyl dehydrogenase: Rsph17025_1847, Rsph17025_0074; pyruvate dehydrogenase E2 component (dihydrolipoyllysine-residue acetyltransferase): Rsph17025_1092.
4. Enzyme N6-(dihydrolipoyl)lysine <=> Enzyme N6-(lipoyl)lysine. Reaction R07618 (Rsph17025_1847, Rsph17025_0074), as in step 6 of module M00009.

Further reactions
- Oxaloacetate => Phosphoenolpyruvate. ATP + Oxaloacetate <=> ADP + Phosphoenolpyruvate + CO2 (R00341, EC 4.1.1.49). Catalysed by phosphoenolpyruvate carboxykinase (ATP): Rsph17025_2566.
- Pyruvate => Oxaloacetate. ATP + Pyruvate + HCO3- <=> ADP + Orthophosphate + Oxaloacetate (R00344, EC 6.4.1.1). Catalysed by pyruvate carboxylase: Rsph17025_0677.

Modules complete in this genome
- Citrate cycle, first carbon oxidation, oxaloacetate => 2-oxoglutarate (M00010)
- Citrate cycle, second carbon oxidation, 2-oxoglutarate => oxaloacetate (M00011)
- Gluconeogenesis, oxaloacetate => fructose-6P (M00003)
- Citrate cycle (TCA cycle, Krebs cycle) (M00009)
- Pyruvate oxidation, pyruvate => acetyl-CoA (M00307)
